One subsystem of AGORA2 Streptococcus agalactiae FSL F2 343, a genome-scale metabolic model of Streptococcus agalactiae FSL F2 343, version 2.01: 24 reactions and 30 genes.

- Acetyl-CoA + L-homoserine ⇌ O-Acetyl-L-homoserine + CoA in the cytosol. homoserine O-trans-acetylase (EC 2.3.1.31), no gene assigned.
- O-Acetyl-L-homoserine + Reduced thioredoxin + thiosulfate(2-) ⇌ Acetate + H+ + L-homocysteine + Sulfite + Oxidized thioredoxin in the cytosol. O-Acetyl-L-homoserine acetate-lyase (EC 2.5.1.49), no gene assigned.
- O-Acetyl-L-serine + Reduced thioredoxin + thiosulfate(2-) ⇌ Acetate + L-cysteine + H+ + Sulfite + Oxidized thioredoxin in the cytosol. cysteine synthase (Thiosulfate) (EC 2.5.1.47), encoded by SAG0042_RS120580.
- L-cysteine + H2O → Hydrogen sulfide + Ammonium + Pyruvate in the cytosol. Cysteine Desulfhydrase (EC 4.4.1.1), encoded by WP_000568321.1 or SAG0042_RS120740.
- O-Acetyl-L-serine + Hydrogen sulfide → Acetate + L-cysteine + H+ in the cytosol. cysteine synthase (EC 2.5.1.47), encoded by 1154800.3.177_5.peg.
- 3-Sulfolactate ⇌ H+ + Pyruvate + Sulfite in the cytosol. 3-sulfolactate bisulfite-lyase, encoded by SAG0042_RS114460 or gloA [WP_001116199.1].
- 3-mercaptopyruvate + Sulfite → Pyruvate + thiosulfate(2-) in the cytosol. 3-Mercaptopyruvate:Cyanide Sulfurtransferase (EC 2.8.1.2), encoded by SAG0042_RS117475 or WP_000009965.1.
- L-Methionine Sulfoxide + Reduced thioredoxin ⇌ H2O + L-methionine + Oxidized thioredoxin in the cytosol. L-methionine-S-oxide reductase, reversible (EC 1.8.4.13, 1.8.4.14), encoded by SAG0042_RS114335.
- ATP + H2O + L-methionine → S-Adenosyl-L-methionine + phosphate + Diphosphate in the cytosol. Methionine Adenosyltransferase (EC 2.5.1.6), encoded by SAG0042_RS111975.
- 5 Methyltetrahydropteroyltri L glutamate + S-Adenosyl-L-homocysteine + H+ ⇌ S-Adenosyl-L-methionine + Tetrahydropteroyltri L glutamate in the cytosol. Methyltransferase (EC 2.1.1.-), encoded by SAG0042_RS119060 or WP_000241563.1.
- 3 S-Adenosyl-L-methionine ⇌ 3 5-Methylthioadenosine + 4 H+ + Nicotianamine in the cytosol. S-adenosyl-L-methionine:S-adenosyl-L-methionine 3-amino-3-carboxypropyltransferase, encoded by SAG0042_RS120580.
- S-Adenosyl-L-methionine + L-homocysteine → S-Adenosyl-L-homocysteine + H+ + L-methionine in the cytosol. homocysteine S-methyltransferase (EC 2.1.1.10), encoded by 1154800.3.440.peg.
- S-Adenosyl-L-homocysteine + H2O ⇌ Adenosine + L-homocysteine in the cytosol. Adenosylhomocysteinase (EC 3.3.1.1), encoded by SAG0042_RS113680 or WP_000128166.1 or WP_000158743.1.
- L-homocysteine + L-serine → L-cystathionine + H2O in the cytosol. Cystathionine Beta-Synthase (EC 4.2.1.22), encoded by 1154800.3.177_5.peg.
- L-cystathionine + H2O → L-homocysteine + Ammonium + Pyruvate in the cytosol. cystathionine b-lyase (EC 4.4.1.8), encoded by 1154800.3.144_18.peg.
- L-homocysteine + S-Methyl-L-methionine → H+ + 2 L-methionine in the cytosol. Homocysteine Methyltransferase (EC 2.1.1.10), encoded by WP_000532327.1 or SAG0042_RS119270.
- 5-Methyltetrahydrofolate + L-homocysteine ⇌ H+ + L-methionine + 5,6,7,8-Tetrahydrofolate in the cytosol. 5-MethyltetrahydrofolateL-homocysteine S-methyltransferase (EC 2.1.1.13), no gene assigned.
- 5 Methyltetrahydropteroyltri L glutamate + L-homocysteine → L-methionine + Tetrahydropteroyltri L glutamate in the cytosol. 5 methyltetrahydropteroyltriglutamate homocysteine S methyltransferase (EC 2.1.1.14), encoded by 1154800.3.487_18.peg.
- S-Adenosyl-L-homocysteine + H2O ⇌ Adenine + S-Ribosyl-L-homocysteine in the cytosol. S-adenosylhomocysteine nucleosidase reversible (EC 3.2.2.9), encoded by SAG0042_RS114235 and SAG0042_RS114235.
- S-Ribosyl-L-homocysteine → 4,5-dihydroxy-2,3-pentanedione + L-homocysteine in the cytosol. S-ribosylhomocysteine cleavage enzyme (EC 4.4.1.21), encoded by WP_000159885.1 or SAG0042_RS120440.
- 3-Mercaptolactate + NAD+ ⇌ H+ + 3-mercaptopyruvate + NADH in the cytosol. 3-Mercaptolactate:NAD+ Oxidoreductase (EC 1.1.1.27), encoded by SAG0042_RS115060 or SAG0042_RS112445 or QOR44_RS04470 [WP_000127487.1] or WP_000197049.1.
- hydrogen cyanide + 3-mercaptopyruvate → H+ + Pyruvate + thiocyanate in the cytosol. 3-Mercaptopyruvate Sulfurtransferase (EC 2.8.1.2), encoded by SAG0042_RS117475 or WP_000009965.1.
- Acetyl-CoA + L-serine → O-Acetyl-L-serine + CoA in the cytosol. Serine acetyltransferase (EC 2.3.1.30), encoded by 1154800.3.48_1.peg.
- L-serine → Ammonium + Pyruvate in the cytosol. L-Serine Ammonia-Lyase Ec:4.3.1.17, encoded by SAG0042_RS117035 and SAG0042_RS117030.

Genes: SAG0042_RS119060, WP_000241563.1, SAG0042_RS113680, WP_000128166.1, WP_000158743.1, SAG0042_RS114235, SAG0042_RS120580, WP_000568321.1, SAG0042_RS120740, 1154800.3.177_5.peg, 1154800.3.144_18.peg, 1154800.3.440.peg, WP_000532327.1, SAG0042_RS119270, SAG0042_RS117475, WP_000009965.1, SAG0042_RS115060, SAG0042_RS112445, QOR44_RS04470, WP_000197049.1, SAG0042_RS111975, SAG0042_RS114335, 1154800.3.487_18.peg, WP_000159885.1, SAG0042_RS120440, 1154800.3.48_1.peg, SAG0042_RS114460, gloA, SAG0042_RS117035, SAG0042_RS117030

Subsystem: Methionine and cysteine metabolism